Citrate cycle (TCA cycle) in Pseudomonas putida KT2440
Subsystem of Pseudomonas_SEED_model (Devlin-Moyer/macaw), a genome-scale metabolic model of Pseudomonas putida KT2440. It holds 11 reactions and 15 genes.
The model file names no subsystems; reactions are grouped by the subsystem or pathway that their identifiers have in BiGG, VMH, KEGG or MetaCyc, so a group may be only a fragment of its pathway.

1. (S)-malate:NAD+ oxidoreductase (rxn00248_c0), EC 1.1.1.299, 1.1.1.37
   NAD + L-Malate <=> NADH + Oxaloacetate + H+  (cytosol_0)
   Genes: (PP_0654 or PP_2835) or (PP_2835 or PP_0654)

2. acetyl CoA oxaloacetate C acetyltransferase thioester hydrolysing (rxn00256_c0), EC 2.3.3.1, 2.3.3.16, 2.3.3.3
   H2O + Acetyl-CoA + Oxaloacetate => CoA + H+ + Citrate  (cytosol_0)
   Genes: PP_4194 or PP_1025

3. citrate hydro lyase cis aconitate forming (rxn00974_c0), EC 4.2.1.3, 4.2.1.4
   Citrate <=> H2O + cis-Aconitate  (cytosol_0)
   Genes: PP_2339 or (PP_2112 and PP_2339)

4. isocitrate hydro lyase cis aconitate forming (rxn01388_c0), EC 4.2.1.3
   Isocitrate <=> H2O + cis-Aconitate  (cytosol_0)
   Genes: PP_2339 or (PP_2339 and PP_2112)

5. Succinate:CoA ligase (ADP-forming) (rxn00285_c0), EC 6.2.1.5
   ATP + CoA + Succinate <=> ADP + Phosphate + Succinyl-CoA  (cytosol_0)
   Genes: PP_4185 and PP_4186

6. succinyl-CoA:enzyme N6-(dihydrolipoyl)lysine S-succinyltransferase (rxn01872_c0), EC 2.3.1.61
   Succinyl-CoA + Dihydrolipoamide <=> CoA + S-Succinyldihydrolipoamide  (cytosol_0)
   Genes: PP_4188

7. 3-Carboxy-1-hydroxypropyl-ThPP:lipoamde (rxn02376_c0), EC 1.2.4.2
   Lipoamide + 3-Carboxy-1-hydroxypropyl-ThPP <=> TPP + S-Succinyldihydrolipoamide  (cytosol_0)
   Genes: PP_4189

8. 2-Oxoglutarate:Thiamin diphosphate 2-oxidoreductase(decarboxylating (rxn00441_c0), EC 1.2.4.2
   2-Oxoglutarate + TPP + H+ => CO2 + 3-Carboxy-1-hydroxypropyl-ThPP  (cytosol_0)
   Genes: PP_4189

9. S malate hydro lyase fumarate forming (rxn00799_c0), EC 4.2.1.2
   L-Malate <=> H2O + Fumarate  (cytosol_0)
   Genes: PP_0897 or (PP_0944 or PP_1755)

10. Isocitrate:NADP+ oxidoreductase (decarboxylating) (rxn01387_c0), EC 1.1.1.42
   NADP + Isocitrate <=> NADPH + H+ + Oxalosuccinate  (cytosol_0)
   Genes: PP_4012 or PP_4011

11. oxalosuccinate carboxy lyase 2 oxoglutarate forming (rxn00199_c0), EC 1.1.1.42, 4.1.1.-
   H+ + Oxalosuccinate => CO2 + 2-Oxoglutarate  (cytosol_0)
   Genes: PP_4011 or PP_4012